Path2Models BMID000000140956: Glyoxylate and dicarboxylate metabolism
Organism: Pseudomonas mendocina (strain NK-01)
34 reactions and 107 genes.
The model assigns no subsystems; reactions are grouped by the KEGG pathway of their KEGG reaction, so a group may be only a fragment of its pathway. Arrows are two-way because the pipeline did not curate directions.

1. isocitrate hydro-lyase (cis-aconitate-forming) (MNXR30609_i), EC 4.2.1.3
   H2O + cis-aconitate(3-) <-> isocitrate(3-)  (intracellular)
   Genes: MDS_2127 or MDS_2638 or MDS_2995

2. isocitrate glyoxylate-lyase (succinate-forming) (MNXR31733_i), EC 4.1.3.1
   isocitrate(3-) <-> succinate(2-) + glyoxylate  (intracellular)
   Genes: MDS_2362

3. acetyl-CoA:glyoxylate C-acetyltransferase (thioester-hydrolysing, carboxymethyl-forming) (MNXR3388_i), EC 2.3.3.9, 4.1.3.2
   H2O + acetyl-CoA(4-) + glyoxylate <-> H(+) + CoA + (S)-malate  (intracellular)
   Genes: MDS_0213 or MDS_4415 or MetaCyc_GIWS_213_MONOMER or MetaCyc_GIWS_4485_MONOMER

4. (S)-Malate:CoA ligase (ADP-forming) (MNXR9750_i), EC 6.2.1.9
   CoA + ATP + (S)-malate <-> (S)-malyl-CoA + ADP + phosphate  (intracellular)
   Genes: MetaCyc_GIWS_2291_MONOMER

5. (3S)-3-carboxy-3-hydroxypropanoyl-CoA glyoxylate-lyase (acetyl-CoA-forming) (MNXR7109_i), EC 4.1.3.24
   acetyl-CoA(4-) + glyoxylate <-> (S)-malyl-CoA  (intracellular)

6. (S)-malate:NAD+ oxidoreductase (MNXR3464_i), EC 1.1.1.299, 1.1.1.37, 1.1.1.38
   H(+) + NADH(2-) + oxaloacetate <-> NAD(+) + (S)-malate  (intracellular)

7. D-Glycerate:NAD+ 2-oxidoreductase (MNXR2769_i), EC 1.1.1.26, 1.1.1.29, 1.1.1.79, 1.1.1.81
   H(+) + NADH(2-) + 3-hydroxypyruvate <-> D-glycerate + NAD(+)  (intracellular)
   Genes: MDS_1904 or MetaCyc_GIWS_4025_MONOMER

8. ATP:(R)-glycerate 3-phosphotransferase (MNXR2756_i), EC 2.7.1.31
   H(+) + 3-phospho-D-glycerate + ADP <-> D-glycerate + ATP  (intracellular)
   Genes: MDS_1496 or MetaCyc_GIWS_1509_MONOMER

9. D-Glycerate:NADP+ 2-oxidoreductase (MNXR3016_i), EC 1.1.1.79, 1.1.1.81, 1.1.1.92
   H(+) + 3-hydroxypyruvate + NADPH <-> D-glycerate + NADP(+)  (intracellular)
   Genes: MDS_1904 or MetaCyc_GIWS_1922_MONOMER

10. (R)-Glycerate:NAD+ oxidoreductase (MNXR5147_i), EC 1.1.1.-, 1.1.1.60
   H(+) + NADH(2-) + 2-hydroxy-3-oxopropanoate <-> D-glycerate + NAD(+)  (intracellular)
   Genes: MDS_1905 or MetaCyc_GIWS_1924_MONOMER

11. (R)-Glycerate:NADP+ oxidoreductase (MNXR6034_i), EC 1.1.1.60
   H(+) + 2-hydroxy-3-oxopropanoate + NADPH <-> D-glycerate + NADP(+)  (intracellular)
   Genes: MDS_1905 or MetaCyc_GIWS_1924_MONOMER

12. glycolate:NADP+ oxidoreductase (MNXR2760_i), EC 1.1.1.26, 1.1.1.79
   H(+) + NADPH + glyoxylate <-> glycolate + NADP(+)  (intracellular)
   Genes: MDS_0215 or MDS_0216 or MDS_0217

13. Glycolate:oxygen 2-oxidoreductase (MNXR2764_i), EC 1.1.3.-, 1.1.3.15
   hydrogen peroxide + glyoxylate <-> glycolate + dioxygen  (intracellular)
   Genes: MDS_0215 or MDS_0216 or MDS_0217

14. glycolaldehyde:NAD+ oxidoreductase (MNXR2565_i), EC 1.2.1.21
   H2O + glycolaldehyde + NAD(+) <-> 2 H(+) + NADH(2-) + glycolate  (intracellular)
   Genes: MDS_2679

15. 2-Phosphoglycolate phosphohydrolase (MNXR4193_i), EC 3.1.3.18
   H2O + 2-phosphonatoglycolate(3-) <-> glycolate + phosphate  (intracellular)
   Genes: MDS_1675 or MDS_1950 or MDS_4332 or MDS_4805 or MetaCyc_GIWS_1968_MONOMER or MetaCyc_GIWS_4401_MONOMER

16. Glycolate:NAD+ oxidoreductase (MNXR2759_i), EC 1.1.1.26, 1.1.1.29, 1.1.1.79
   H(+) + NADH(2-) + glyoxylate <-> glycolate + NAD(+)  (intracellular)
   Genes: MDS_0215 or MDS_0216 or MDS_0217

17. glycolate:acceptor 2-oxidoreductase (MNXR56637_i), EC 1.1.99.14
   AH2 + glyoxylate <-> glycolate + an oxidized electron acceptor  (intracellular)
   Genes: MDS_0215 or MDS_0216 or MDS_0217 or MetaCyc_GIWS_215_MONOMER or MetaCyc_GIWS_217_MONOMER

18. Formate:NAD+ oxidoreductase (MNXR2200_i), EC 1.2.1.2
   formate + NAD(+) <-> NADH(2-) + CO(2)  (intracellular)
   Genes: MDS_0446 or MDS_0447 or MDS_0448 or MDS_0449 or MDS_0823 or MDS_0824 or MDS_0825 or MDS_0826 or MDS_4225 or MDS_4226 or MDS_4227 or MetaCyc_GIWS_449_MONOMER or MetaCyc_GIWS_450_MONOMER or MetaCyc_GIWS_4285_MONOMER or MetaCyc_GIWS_4286_MONOMER or MetaCyc_GIWS_4287_MONOMER or MetaCyc_GIWS_4452_MONOMER

19. glyoxylate carboxy-lyase (dimerizing; tartronate-semialdehyde-forming) (MNXR2736_i), EC 4.1.1.47
   H(+) + 2 glyoxylate <-> CO(2) + 2-hydroxy-3-oxopropanoate  (intracellular)
   Genes: MDS_1908 or MetaCyc_GIWS_1926_MONOMER

20. hydroxypyruvate aldose-ketose-isomerase (MNXR3014_i), EC 5.3.1.22
   3-hydroxypyruvate <-> 2-hydroxy-3-oxopropanoate  (intracellular)
   Genes: MDS_1907 or MDS_3490 or MetaCyc_GIWS_1925_MONOMER or MetaCyc_GIWS_3542_MONOMER

21. glycine synthase (MNXR2758_i), EC 1.4.4.2, 1.8.1.4, 2.1.2.10
   glycine + (6S)-5,6,7,8-tetrahydrofolate + NAD(+) <-> NADH(2-) + CO(2) + NH4(+) + (6R)-5,10-methylenetetrahydrofolate  (intracellular)
   Genes: MDS_0391 or MDS_1375 or MDS_0390 or MDS_1372 or MetaCyc_GIWS_391_MONOMER

22. Formate:ferricytochrome-b1 oxidoreductase (MNXR59452_i), EC 1.2.2.1
   H(+) + CO(2) + ferrocytochrome b1 <-> formate + ferricytochrome b1  (intracellular)
   Genes: MetaCyc_GIWS_449_MONOMER or MetaCyc_GIWS_450_MONOMER or MetaCyc_GIWS_4285_MONOMER or MetaCyc_GIWS_4286_MONOMER or MetaCyc_GIWS_4287_MONOMER

23. 10-Formyltetrahydrofolate amidohydrolase (MNXR2317_i), EC 3.5.1.10
   H2O + 10-formyltetrahydrofolate(2-) <-> H(+) + formate + (6S)-5,6,7,8-tetrahydrofolate  (intracellular)
   Genes: MDS_3638 or MDS_4446 or MetaCyc_GIWS_3690_MONOMER or MetaCyc_GIWS_4516_MONOMER

24. N-Formyl-L-glutamate amidohydrolase (MNXR31971_i), EC 3.5.1.68
   formate + L-glutamate <-> N-formyl-L-glutamate(2-) + H2O  (intracellular)

25. 5,10-Methylenetetrahydrofolate:glycine hydroxymethyltransferase (MNXR2619_i), EC 2.1.2.1
   (6R)-5,10-methylenetetrahydrofolate + H2O + glycine <-> L-serine + (6S)-5,6,7,8-tetrahydrofolate  (intracellular)
   Genes: MDS_0862 or MDS_0871 or MDS_1373 or MDS_1559 or MDS_4451 or MDS_0390 or MDS_1372 or MetaCyc_GIWS_865_MONOMER or MetaCyc_GIWS_874_MONOMER or MetaCyc_GIWS_1385_MONOMER or MetaCyc_GIWS_1572_MONOMER or MetaCyc_GIWS_1767_MONOMER or MetaCyc_GIWS_4521_MONOMER or MetaCyc_GIWS_4523_MONOMER

26. L-Serine:glyoxylate aminotransferase (MNXR5465_i), EC 2.6.1.45
   L-serine + glyoxylate <-> glycine + 3-hydroxypyruvate  (intracellular)
   Genes: MDS_0862 or MDS_0871 or MDS_1373 or MDS_1559 or MDS_4451

27. L-Glutamate:ammonia ligase (ADP-forming) (MNXR32767_i), EC 6.3.1.2
   H(+) + L-glutamine zwitterion + ADP + phosphate <-> NH4(+) + ATP + L-glutamate  (intracellular)
   Genes: MDS_0400 or MDS_0402 or MDS_0762 or MDS_2072 or MDS_4465 or MDS_4695 or MDS_4858 or MDS_0155 or MetaCyc_GIWS_401_MONOMER or MetaCyc_GIWS_403_MONOMER or MetaCyc_GIWS_765_MONOMER or MetaCyc_GIWS_4535_MONOMER or MetaCyc_GIWS_4767_MONOMER or MetaCyc_GIWS_4935_MONOMER

28. L-glutamate:ferredoxin oxidoreductase (transaminating) (MNXR35431_i), EC 1.4.7.1
   2 H(+) + 2 reduced ferredoxin + 2-oxoglutarate + L-glutamine zwitterion <-> 2 oxidized ferredoxin + 2 L-glutamate  (intracellular)
   Genes: MetaCyc_GIWS_588_MONOMER or MetaCyc_GIWS_589_MONOMER

29. hydrogen-peroxide:hydrogen-peroxide oxidoreductase (MNXR1045_i), EC 1.11.1.21, 1.11.1.6
   2 H2O + dioxygen <-> 2 hydrogen peroxide  (intracellular)
   Genes: MDS_2460 or MetaCyc_GIWS_2492_MONOMER or MetaCyc_GIWS_4326_MONOMER

30. 4-hydroxy-2-oxoglutarate glyoxylate-lyase (pyruvate-forming) (MNXR1487_i), EC 4.1.1.3, 4.1.2.14, 4.1.3.16
   pyruvate + glyoxylate <-> 4-hydroxy-2-oxoglutarate(2-)  (intracellular)
   Genes: MDS_3420

31. citrate hydro-lyase (cis-aconitate-forming) (MNXR443_i), EC 4.2.1.3, 4.2.1.4
   H2O + cis-aconitate(3-) <-> citrate  (intracellular)
   Genes: MDS_2127 or MDS_2638 or MDS_2995 or MetaCyc_GIWS_2152_MONOMER or MetaCyc_GIWS_2671_MONOMER or MetaCyc_GIWS_3039_MONOMER

32. acetyl-CoA:oxaloacetate C-acetyltransferase (thioester-hydrolysing) (MNXR1298_i), EC 2.3.3.1, 2.3.3.3, 4.1.3.7
   H2O + acetyl-CoA(4-) + oxaloacetate <-> H(+) + CoA + citrate  (intracellular)
   Genes: MDS_2255 or MDS_2827 or MDS_3403 or MetaCyc_GIWS_2283_MONOMER

33. Acetyl-CoA:acetyl-CoA C-acetyltransferase (MNXR341_i), EC 2.3.1.16, 2.3.1.9
   CoA + acetoacetyl-CoA(4-) <-> 2 acetyl-CoA(4-)  (intracellular)
   Genes: MDS_0849 or MDS_1190 or MDS_2115 or MDS_2683 or MDS_3526 or MDS_3963 or MDS_4125

34. (3R)-3-Hydroxybutanoyl-CoA hydro-lyase (MNXR154_i), EC 1.1.1.36, 4.2.1.55
   H2O + crotonoyl-CoA(4-) <-> (R)-3-hydroxybutanoyl-CoA(4-)  (intracellular)
   Genes: MetaCyc_GIWS_2899_MONOMER

Genes: MDS_2127, MDS_2638, MDS_2995, MetaCyc_GIWS_2152_MONOMER, MetaCyc_GIWS_2671_MONOMER, MetaCyc_GIWS_3039_MONOMER, MDS_2255, MDS_2827, MDS_3403, MetaCyc_GIWS_2283_MONOMER, MDS_0849, MDS_1190, MDS_2115, MDS_2683, MDS_3526, MDS_3963, MDS_4125, MDS_0400, MDS_0402, MDS_0762, MDS_2072, MDS_4465, MDS_4695, MDS_4858, MDS_0155, MetaCyc_GIWS_401_MONOMER, MetaCyc_GIWS_403_MONOMER, MetaCyc_GIWS_765_MONOMER, MetaCyc_GIWS_4535_MONOMER, MetaCyc_GIWS_4767_MONOMER, MetaCyc_GIWS_4935_MONOMER, MDS_1496, MetaCyc_GIWS_1509_MONOMER, MDS_0862, MDS_0871, MDS_1373, MDS_1559, MDS_4451, MDS_0390, MDS_1372, MetaCyc_GIWS_865_MONOMER, MetaCyc_GIWS_874_MONOMER, MetaCyc_GIWS_1385_MONOMER, MetaCyc_GIWS_1572_MONOMER, MetaCyc_GIWS_1767_MONOMER, MetaCyc_GIWS_4521_MONOMER, MetaCyc_GIWS_4523_MONOMER, MDS_1904, MetaCyc_GIWS_4025_MONOMER, MetaCyc_GIWS_1922_MONOMER, MDS_0213, MDS_4415, MetaCyc_GIWS_213_MONOMER, MetaCyc_GIWS_4485_MONOMER, MDS_1907, MDS_3490, MetaCyc_GIWS_1925_MONOMER, MetaCyc_GIWS_3542_MONOMER, MDS_3420, MDS_2362, MDS_3638, MDS_4446, MetaCyc_GIWS_3690_MONOMER, MetaCyc_GIWS_4516_MONOMER, MDS_0215, MDS_0216, MDS_0217, MDS_0446, MDS_0447, MDS_0448, MDS_0449, MDS_0823, MDS_0824, MDS_0825, MDS_0826, MDS_4225, MDS_4226, MDS_4227, MetaCyc_GIWS_449_MONOMER, MetaCyc_GIWS_450_MONOMER, MetaCyc_GIWS_4285_MONOMER, MetaCyc_GIWS_4286_MONOMER, MetaCyc_GIWS_4287_MONOMER, MetaCyc_GIWS_4452_MONOMER, MDS_2679, MDS_1905, MetaCyc_GIWS_1924_MONOMER, MDS_1908, MetaCyc_GIWS_1926_MONOMER, MDS_1675, MDS_1950, MDS_4332, MDS_4805, MetaCyc_GIWS_1968_MONOMER, MetaCyc_GIWS_4401_MONOMER, MDS_0391, MDS_1375, MetaCyc_GIWS_391_MONOMER, MDS_2460, MetaCyc_GIWS_2492_MONOMER, MetaCyc_GIWS_4326_MONOMER, MetaCyc_GIWS_215_MONOMER, MetaCyc_GIWS_217_MONOMER, MetaCyc_GIWS_588_MONOMER, MetaCyc_GIWS_589_MONOMER, MetaCyc_GIWS_2291_MONOMER, MetaCyc_GIWS_2899_MONOMER